Organism: Saccharomyces cerevisiae S288C
Source: YMDB

Proteins:
Probable 1-acyl-sn-glycerol-3-phosphate acyltransferase (SLC1, YDL052C, P33333); Glycerol-3-phosphate O-acyltransferase 1 (GPT1, YBL011W, P32784); Glycerol-3-phosphate O-acyltransferase 2 (GPT2, YKR067W, P36148); Lysophospholipid acyltransferase (ALE1, YOR175C, Q08548); CDP-diacylglycerol--glycerol-3-phosphate 3-phosphatidyltransferase (PGS1, YCL004W, P25578); Phosphatidate cytidylyltransferase (CDS1, YBR029C, P38221); Cardiolipin synthase (CRD1, YDL142C, Q07560); Lipase 5 (TGL5, YOR081C, Q12043); Lipase 4 (TGL4, YKR089C, P36165); Phosphatidylglycerophosphatase GEP4, mitochondrial (GEP4, YHR100C, P38812); Taz1p (N1NWI7); Cld1p (N1P9W4); Mitochondrial distribution and morphology protein 35 (MDM35, YKL053C-A, O60200); Mitochondrial distribution and morphology protein 10 (MDM10, YAL010C, P18409); Maintenance of mitochondrial morphology protein 1 (MMM1, YLL006W, P41800); Mitochondrial distribution and morphology protein 34 (MDM34, YGL219C, P53083); Phosphatidate cytidylyltransferase, mitochondrial (TAM41, YGR046W, P53230); Protein UPS1, mitochondrial (UPS1, YLR193C, Q05776); Lysophosphatidic acid:oleoyl-CoA acyltransferase 1 (LOA1, YPR139C, Q06508); Mitochondrial distribution and morphology protein 12 (MDM12, YOL009C, Q92328)

Metabolites:
Coenzyme A; Glycerol 3-phosphate; Pyrophosphate; LPA(16:0/0:0); Cytidine triphosphate; Palmityl-CoA; Dihydroxyacetone phosphate; Cytidine monophosphate; NADPH; NADP; hexadec-2-enoyl-CoA; palmitoyl-CoA; hydron; water; phosphate; PA(16:0/16:1(9Z)); CL(14:1(9Z)/14:1(9Z)/16:0/16:1(9Z)); 1-MLCL(0:0/14:1(9Z)/16:0/16:1(9Z)); 2-MLCL(14:1(9Z)/16:0/16:1(9Z)/0:0); CDP-DG(14:1(9Z)/14:1(9Z)); CDP-DG(16:0/16:1(9Z)); PA(14:1(9Z)/14:1(9Z)); PGP(16:0/16:0); PG(16:0/16:0); Glycerone phosphate

Reactions of these enzymes among the pathway's metabolites:
1. PA(14:1(9Z)/14:1(9Z)) + Hydrogen Ion + Cytidine triphosphate => Pyrophosphate + CDP-DG(14:1(9Z)/14:1(9Z)); enzyme: Phosphatidate cytidylyltransferase (CDS1), Phosphatidate cytidylyltransferase, mitochondrial (TAM41)
2. CDP-DG(14:1(9Z)/14:1(9Z)) + Glycerol 3-phosphate => PGP(16:0/16:0) + Hydrogen Ion + Cytidine monophosphate; enzyme: CDP-diacylglycerol--glycerol-3-phosphate 3-phosphatidyltransferase (PGS1)
3. PGP(16:0/16:0) + water => phosphate + PG(16:0/16:0); enzyme: Phosphatidylglycerophosphatase GEP4, mitochondrial (GEP4)
4. PA(16:0/16:1(9Z)) + Hydrogen Ion + Cytidine triphosphate => Pyrophosphate + CDP-DG(16:0/16:1(9Z)); enzyme: Phosphatidate cytidylyltransferase (CDS1), Phosphatidate cytidylyltransferase, mitochondrial (TAM41)
5. PG(16:0/16:0) + CDP-DG(16:0/16:1(9Z)) => Cytidine monophosphate + Hydrogen Ion + CL(14:1(9Z)/14:1(9Z)/16:0/16:1(9Z)); enzyme: Cardiolipin synthase (CRD1)
6. CL(14:1(9Z)/14:1(9Z)/16:0/16:1(9Z)) => 1-MLCL(0:0/14:1(9Z)/16:0/16:1(9Z)); enzyme: Cld1p (N1P9W4)
7. 2-MLCL(14:1(9Z)/16:0/16:1(9Z)/0:0) => CL(14:1(9Z)/14:1(9Z)/16:0/16:1(9Z)); enzyme: Taz1p (N1NWI7)

Pathway: Cardiolipin Biosynthesis CL(14:1(9Z)/14:1(9Z)/16:0/16:1(9Z)) (PW010590)